Glucosinolate biosynthesis in an organism or community that the file does not name
Subsystem of Model Exported from COBRA Toolbox (emilpaulitz/PCM), a genome-scale metabolic model of an organism or community that the file does not name. It holds 9 reactions and 6 genes.

reaction | equation | compartment | EC | gene rule | PMID
R01090: L-Leucine:2-oxoglutarate aminotransferase | alpha-Ketoglutarate, 2-Oxoglutarate + L-Leucine <=> Glutamate + 4-Methyl-2-oxopentanoate | chloroplast | 2.6.1.42 | KIW84_025056 | -
R01214: L-Valine:2-oxoglutarate aminotransferase | alpha-Ketoglutarate, 2-Oxoglutarate + L-Valine <=> Glutamate + 3-Methyl-2-oxobutanoate | chloroplast | 2.6.1.42 | KIW84_025056 | -
R02199: L-Isoleucine:2-oxoglutarate aminotransferase | alpha-Ketoglutarate, 2-Oxoglutarate + H+, proton + L-Isoleucine <=> Glutamate + (S)-3-Methyl-2-oxopentanoic acid | chloroplast | 2.6.1.42 | KIW84_025056 | -
R08641: 2-(3'-methylthio)hexylmalate hydroxymutase | 2-(6'-Methylthio)hexylmalic acid => 3-(6'-Methylthio)hexylmalic acid | chloroplast | 4.2.1.170 | lcl_JAMSHJ010000006.1_prot_KAI5397649.1_5002 | -
R08628: 2-(3'-methylthio)butylmalate hydroxymutase | 2-(4'-Methylthio)butylmalic acid => 3-(4'-Methylthio)butylmalic acid | chloroplast | 4.2.1.170 | lcl_JAMSHJ010000006.1_prot_KAI5397649.1_5002 | -
R08645: 2-(3'-methylthio)heptylmalate hydroxymutase | 2-(7'-Methylthio)heptylmalic acid => 3-(7'-Methylthio)heptylmalic acid | chloroplast | 4.2.1.170 | lcl_JAMSHJ010000006.1_prot_KAI5397649.1_5002 | -
R08624: 2-(3'-methylthio)propylmalate hydroxymutase | 2-(3'-Methylthio)propylmalic acid => 3-(3'-Methylthio)propylmalic acid | chloroplast | 4.2.1.170 | lcl_JAMSHJ010000006.1_prot_KAI5397649.1_5002 | -
R08634: 2-(3'-methylthio)pentylmalate hydroxymutase | 2-(5'-Methylthio)pentylmalic acid => 3-(5'-Methylthio)pentylmalic acid | chloroplast | 4.2.1.170 | lcl_JAMSHJ010000006.1_prot_KAI5397649.1_5002 | -
R08638: tetrahomomethionine:2-oxo-acid aminotransferase | 2-Oxo-8-methylthiooctanoic acid + L-Amino acid => 2-Oxo acid + Tetrahomomethionine | chloroplast | 2.6.1.- | lcl_JAMSHJ010000004.1_prot_KAI5418808.1_4485 or lcl_JAMSHJ010000005.1_prot_KAI5403329.1_1122 or lcl_JAMSHJ010000006.1_prot_KAI5393753.1_1106 or lcl_JAMSHJ010000006.1_prot_KAI5393754.1_1107 | -